AGORA2 Streptococcus pneumoniae D39: genome-scale metabolic model of Streptococcus pneumoniae D39 (version 2.01)
AGORA2 reconstructs the metabolism of human-associated microbes: drafts from KBase/ModelSEED refined with the DEMETER pipeline (Heinken et al. 2023, PMID 36658342).

The model has 1095 reactions, 949 metabolites and 619 genes. Metabolites by compartment: cytosol 812, extracellular space 137.

Subsystems (reactions, genes):
- Exchange/demand reaction: 150, 109
- Transport, extracellular: 137, 116
- Glycerophospholipid metabolism: 122, 14
- Fatty acid synthesis: 103, 4
- Nucleotide interconversion: 53, 24
- Cell wall biosynthesis: 52, 20
- Glycolysis/gluconeogenesis: 30, 29
- Valine, leucine, and isoleucine metabolism: 22, 12
- Folate metabolism: 22, 17
- Pyrimidine synthesis: 22, 15
- Ubiquinone and other terpenoid-quinone biosynthesis: 21, 1
- Starch and sucrose metabolism: 19, 7
- Peptide metabolism: 18, 2
- Pentose phosphate pathway: 17, 16
- Methionine and cysteine metabolism: 16, 17
- Aminosugar metabolism: 15, 17
- Arginine and proline metabolism: 14, 8
- Pyruvate metabolism: 14, 17
- Vitamin B12 metabolism: 11, 1
- CoA synthesis: 11, 9
- Purine synthesis: 11, 9
- Vitamin B2 metabolism: 11, 9
- Glycine, serine, alanine, and threonine metabolism: 11, 8
- Phenylalanine metabolism: 11, 12
- NAD metabolism: 11, 9
- Galactose metabolism: 10, 14
- Alanine and aspartate metabolism: 9, 11
- Terpenoid backbone biosynthesis: 9, 1
- Thiamine metabolism: 9, 12
- Lysine metabolism: 8, 7
- Tryptophan metabolism: 8, 10
- Fructose and mannose metabolism: 8, 8
- Plant polysaccharide degradation: 8, 1
- Purine catabolism: 7, 6
- Heme synthesis: 7, 2
- Pyrimidine catabolism: 7, 8
- Pentose and glucuronate interconversions: 6, 4
- Glutamate metabolism: 5, 4
- Glutathione metabolism: 5, 3
- Squalene and cholesterol synthesis: 5, 5
- Propanoate metabolism: 4, 5
- Nucleotide salvage pathway: 4, 4
- Reactions with no subsystem: 4, 5
- Tetrahydrobiopterin metabolism: 3, 2
- Cholesterol metabolism: 3, 2
- Urea cycle: 3, 2
- Hyaluronan metabolism: 3, 0
- Inositol phosphate metabolism: 3, 1
- Tyrosine metabolism: 3, 4
- Vitamin B6 metabolism: 2, 3
- Butanoate metabolism: 2, 5
- Fatty acid oxidation: 2, 3
- Drug metabolism: 2, 3
- Nucleotide sugar metabolism: 2, 2
- Lipopolysaccharide biosynthesis: 2, 2
- tRNA Charging: 2, 1
- ROS detoxification: 2, 2
- Benzoate degradation: 1, 1
- Ascorbate and aldarate metabolism: 1, 1
- Beta-alanine metabolism: 1, 0
- Biotin metabolism: 1, 3
- Citric acid cycle: 1, 0
- Miscellaneous: 1, 1
- Biosynthesis of siderophore group nonribosomal peptides: 1, 1
- Glyoxylate and dicarboxylate metabolism: 1, 1
- Oxidative phosphorylation: 1, 1
- Lipoate metabolism: 1, 1
- Others: 1, 2
- Sulfur metabolism: 1, 2
- Methane metabolism: 1, 0
- Unassigned: 1, 2